# Thiazole Biosynthesis I (SMP0471789)

Organism: Providencia rettgeri DSM 1131
Category: Metabolite Pathway / Metabolic
Propagated by homology from SMP0002055

## Summary
This pathway demonstrate the biosynthesis of thiazole moiety in E.coli K-12 strain and Salmonella enterica serovar Typhimurium. L-Tyrosine is generated from tyrosine biosynthesis. With S-Adenosylmethionine and NADPH, L-Tyrosine can be catalyzed into four different small molecules: 4-methylcatechol, dehydroglycine, 5'-deoxyadenosine and L-methionine as well as NADP by dehydroglycine synthase (encoded by thiH gene). Meanwhile, 1-deoxyxylulose-5-phosphate synthase (encoded by dxs gene) catalyzes pyruvic acid and D-Glyceraldehyde 3-phosphate into 1-Deoxy-D-xylulose 5-phosphate. The final reaction of the pathway is facilitated by thiazole synthase (encoded by thiG and thiH), which require a thiocarboxy-[ThiS-Protein], 1-deoxy-D-xylulose 5-phosphate and 2-iminoacetate to form 2-((2R,5Z)-2-Carboxy-4-methylthiazol-5(2H)-ylidene)ethyl phosphate for Thiamin Diphosphate Biosynthesis, as well as a ThiS sulfur-carrier protein and water.